AGORA2 Enterococcus faecium VAN 476: Glyoxylate and dicarboxylate metabolism
Organism: Enterococcus faecium VAN 476
3 reactions and 2 genes.

reaction | equation | compartment | EC | gene rule | PMID
LCARS: lacaldehyde reductase (S-propane-1,2-diol forming) | H+ + (S)-lactaldehyde + NADH <=> (S)-propane-1,2-diol + NAD+ | cytosol | 1.1.1.77 | WOY_RS05200 | -
TRSAR: tartronate semialdehyde reductase irreversible | 2-Hydroxy-3-oxopropanoate + H+ + NADH => D-glycerate + NAD+ | cytosol | - | WOY_RS14675 | -
TRSARry: tartronate semialdehyde reductase, NADP | 2-Hydroxy-3-oxopropanoate + H+ + NADPH <=> D-glycerate + NADP+ | cytosol | 1.1.1.60 | WOY_RS14675 | -

Genes: WOY_RS05200, WOY_RS14675